# Cardiolipin Biosynthesis CL(i-13:0/i-17:0/i-19:0/20:0) (SMP0457821)

Organism: Homo sapiens
Category: Metabolite Pathway / Metabolic

## Summary
Cardiolipin (CL) is an important component of the inner mitochondrial membrane where it constitutes about 20% of the total lipid composition. It is essential for the optimal function of numerous enzymes that are involved in mitochondrial energy metabolism (Wikipedia). Cardiolipin biosynthesis occurs mainly in the mitochondria, but there also exists an alternative synthesis route for CDP-diacylglycerol that takes place in the endoplasmic reticulum. This second route may supplement this pathway. All membrane-localized enzymes are coloured dark green in the image. First, dihydroxyacetone phosphate (or glycerone phosphate) from glycolysis is used by the cytosolic enzyme glycerol-3-phosphate dehydrogenase [NAD(+)] to synthesize sn-glycerol 3-phosphate. Second, the mitochondrial outer membrane enzyme glycerol-3-phosphate acyltransferase esterifies an acyl-group to the sn-1 position of sn-glycerol 3-phosphate to form 1-acyl-sn-glycerol 3-phosphate (lysophosphatidic acid or LPA). Third, the enzyme 1-acyl-sn-glycerol-3-phosphate acyltransferase converts LPA into phosphatidic acid (PA or 1,2-diacyl-sn-glycerol 3-phosphate) by esterifying an acyl-group to the sn-2 position of the glycerol backbone. PA is then transferred to the inner mitochondrial membrane to continue cardiolipin synthesis. Fourth, magnesium-dependent phosphatidate cytidylyltransferase catalyzes the conversion of PA into CDP-diacylglycerol. Fifth, CDP-diacylglycerol--glycerol-3-phosphate 3-phosphatidyltransferase synthesizes phosphatidylglycerophosphate (PGP). Sixth, phosphatidylglycerophosphatase and protein-tyrosine phosphatase dephosphorylates PGP to form phosphatidylglycerol (PG). Last, cardiolipin synthase catalyzes the synthesis of cardiolipin by transferring a phosphatidyl group from a second CDP-diacylglycerol to PG. It requires a divalent metal cation cofactor.

## Reactions among these elements
1. Dihydroxyacetone phosphate + NADH => Glycerol 3-phosphate + NAD; catalyst: Glycerol-3-phosphate dehydrogenase [NAD(+)], cytoplasmic (GPD1)
2. Isotridecanoyl-CoA + Glycerol 3-phosphate => Coenzyme A + LysoPA(i-13:0/0:0); catalyst: Glycerol-3-phosphate acyltransferase (GPAM)
3. LysoPA(i-13:0/0:0) + Isoheptadecanoyl-CoA => PA(i-13:0/i-17:0) + Coenzyme A; catalyst: 1-Acyl-sn-glycerol-3-phosphate acyltransferase epsilon (AGPAT5)
4. Cytidine triphosphate + PA(i-13:0/i-17:0) => Pyrophosphate + CDP-DG(i-13:0/i-17:0); catalyst: Phosphatidate cytidylyltransferase 2 (CDS2)
5. CDP-DG(i-13:0/i-17:0) + Glycerol 3-phosphate => PGP(i-13:0/i-17:0) + Cytidine monophosphate; catalyst: CDP-diacylglycerol--glycerol-3-phosphate 3-phosphatidyltransferase, mitochondrial (PGS1)

## Proteins
Glycerol-3-phosphate dehydrogenase [NAD(+)], cytoplasmic (GPD1, P21695); 1-Acyl-sn-glycerol-3-phosphate acyltransferase epsilon (AGPAT5, Q9NUQ2); Phosphatidate cytidylyltransferase 2 (CDS2, O95674); CDP-diacylglycerol--glycerol-3-phosphate 3-phosphatidyltransferase, mitochondrial (PGS1, Q32NB8); Phosphatidylglycerophosphatase and protein-tyrosine phosphatase 1 (PTPMT1, Q8WUK0); Cardiolipin synthase (CRLS1, Q9UJA2); Glycerol-3-phosphate acyltransferase

## Genes in the diagram
GPAM

## Metabolites
CDP-DG(i-13:0/i-17:0); Coenzyme A; Cytidine monophosphate; Cytidine triphosphate; Dihydroxyacetone phosphate; Glycerol 3-phosphate; Hydrogen Ion; Isoheptadecanoyl-CoA; Isotridecanoyl-CoA; LysoPA(i-13:0/0:0); NAD; NADH; PA(i-13:0/i-17:0); PG(16:0/16:0); PGP(i-13:0/i-17:0); Phosphate; Pyrophosphate; Water

## References
PMID 16678169, PMID 21173190, PMID 22409430, PMID 16460752, PMID 24549054, PMID 7772607, PMID 14702039, PMID 17974005